One subsystem of AGORA2 Bacillus sp B jedd, a genome-scale metabolic model of Bacillus sp B jedd, version 2.01: 3 reactions and 3 genes.

- ATP + L-proline + tRNA(Pro) -> AMP + Diphosphate + L-Prolyl-tRNA(Pro) in the cytosol. Prolyl-tRNA synthetase (EC 6.1.1.15), encoded by BN1002_RS08065.
- L-Glutamyl-tRNA(Glu) + proton + Nicotinamide adenine dinucleotide phosphate - reduced -> L-Glutamate 1-semialdehyde + Nicotinamide adenine dinucleotide phosphate + tRNA (Glu) in the cytosol. glutamyl-tRNA reductase (EC 1.2.1.70), encoded by BN1002_RS14020. MetaNetX MNXR48203.
- ATP + L-glutamate + tRNA (Glu) -> AMP + L-Glutamyl-tRNA(Glu) + Diphosphate in the cytosol. Glutamyl-tRNA synthetase (EC 6.1.1.17), encoded by BN1002_RS00050 or BN1002_RS00050. MetaNetX MNXR48752.

Genes: BN1002_RS14020, BN1002_RS00050, BN1002_RS08065

Subsystem: tRNA Charging